One subsystem of Phenylobacterium-zucineum (paromita98/RECONSTRUCTION-OF-GENOME-SCALE-METABOLIC-MODEL), a genome-scale metabolic model of Phenylobacterium zucineum: 41 reactions and 7 genes.

reaction | equation | compartment | EC | gene rule | PMID
2,5-dioxopentanoate:NADP+ 5-oxidoreductase | H2O + NADP + 2,5-Dioxopentanoate <=> 2 H+ + 2-Oxoglutarate + NADPH | cytosol | 1.2.1.3, 1.1.1.70 | NC_011144_1_1133377_1131989 or NC_011144_1_1842043_1843404 or NC_011144_1_2233759_2232326 or NC_011144_1_2827533_2826115 or NC_011144_1_3263137_3261725 | -
Acetaldehyde:NAD+ oxidoreductase | H2O + NAD + Acetaldehyde => 2 H+ + NADH + Acetate | cytosol | 1.2.1.3, 1.1.1.70 | NC_011144_1_1133377_1131989 or NC_011144_1_1842034_1843413 or NC_011144_1_2233684_2232263 or NC_011144_1_2827533_2826115 or NC_011144_1_3263137_3261725 | -
3-aminopropanal:NAD+ oxidoreductase | 2 H+ + NADH + beta-Alanine <=> H2O + NAD + 3-Aminopropanal | cytosol | 1.2.1.3, 1.1.1.70 | NC_011144_1_1133377_1131989 or NC_011144_1_1842034_1843413 or NC_011144_1_2233684_2232263 or NC_011144_1_2827533_2826115 or NC_011144_1_3263137_3261725 | -
D-Glyceraldehyde:NAD+ oxidoreductase | H2O + NAD + D-Glyceraldehyde => 2 H+ + NADH + Glycerate | cytosol | 1.2.1.3, 1.1.1.70 | NC_011144_1_1133377_1131989 or NC_011144_1_1842043_1843404 or NC_011144_1_2233759_2232326 or NC_011144_1_2827533_2826115 or NC_011144_1_3263137_3261725 | -
4-Aminobutyraldehyde:NAD+ oxidoreductase | H2O + NADP + 4-Aminobutanal => 2 H+ + NADPH + GABA | cytosol | 1.2.1.3, 1.1.1.70 | NC_011144_1_1133377_1131989 or NC_011144_1_1842043_1843404 or NC_011144_1_2233759_2232326 or NC_011144_1_2827533_2826115 or NC_011144_1_3263137_3261725 | -
Tryptamine:oxygen oxidoreductase(deaminating)(flavin-containing) | H2O + O2 + Tryptamine => H2O2 + NH3 + Indoleacetaldehyde | cytosol | 1.4.3.4, 1.4.3.9 | - | -
Indole-3-acetaldehyde:NAD+ oxidoreductase | H2O + NAD + Indoleacetaldehyde <=> 2 H+ + NADH + Indoleacetate | cytosol | 1.2.1.3, 1.1.1.70 | NC_011144_1_1133377_1131989 or NC_011144_1_1842043_1843404 or NC_011144_1_2233759_2232326 or NC_011144_1_2827533_2826115 or NC_011144_1_3263137_3261725 | -
Tyramine:oxygen oxidoreductase(deaminating)(flavin-containing) | H2O + O2 + Tyramine => H2O2 + NH3 + 4-Hydroxyphenylacetaldehyde | cytosol | 1.4.3.4, 1.4.3.9 | - | -
Aminoacetone:oxygen oxidoreductase(deaminating)(flavin-containing) | H2O + O2 + Aminoacetone => H2O2 + NH3 + 2-Oxopropanal | cytosol | 1.4.3.4, 1.4.3.9 | - | -
4-[(1R)-2-Amino-1-hydroxyethyl]-1,2-benzenediol:oxygen oxidoreductase(deaminating)(flavin-containing) | H2O + O2 + Arterenol => H2O2 + NH3 + 3,4-Dihydroxymandelaldehyde | cytosol | 1.4.3.4, 1.4.3.9 | - | -
3,4-Dihydroxymandelaldehyde:NAD+ oxidoreductase | H2O + NAD + 3,4-Dihydroxymandelaldehyde <=> 2 H+ + NADH + Dihydroxymandelic acid | cytosol | 1.2.1.3, 1.1.1.70 | NC_011144_1_1133377_1131989 or NC_011144_1_1842034_1843413 or NC_011144_1_2233684_2232263 or NC_011144_1_2827533_2826115 or NC_011144_1_3263137_3261725 | -
4-aminobutanal:NAD+ 1-oxidoreductase | H2O + NAD + 4-Aminobutanal => 2 H+ + NADH + GABA | cytosol | 1.2.1.3, 1.1.1.70 | NC_011144_1_1133377_1131989 or NC_011144_1_1842043_1843404 or NC_011144_1_2233759_2232326 or NC_011144_1_2827533_2826115 or NC_011144_1_3263137_3261725 | -
Phenethylamine:oxygen oxidoreductase (deaminating) | H2O + O2 + Phenethylamine => H2O2 + NH3 + alpha-Tolualdehyde | cytosol | 1.4.3.4, 1.4.3.9 | - | -
5-Hydroxytryptamine:oxygen oxidoreductase(deaminating)(flavin-containing) | H2O + O2 + Serotonin => H2O2 + NH3 + 5-Hydroxyindoleacetaldehyde | cytosol | 1.4.3.4, 1.4.3.9 | - | -
5-Hydroxyindoleacetaldehyde:NAD+ oxidoreductase | H2O + NAD + 5-Hydroxyindoleacetaldehyde <=> 2 H+ + NADH + 5-Hydroxyindoleacetate | cytosol | 1.2.1.3, 1.1.1.70 | NC_011144_1_1133377_1131989 or NC_011144_1_1842043_1843404 or NC_011144_1_2233759_2232326 or NC_011144_1_2827533_2826115 or NC_011144_1_3263137_3261725 | -
4-[(1R)-1-Hydroxy-2-(methylamino)ethyl]-1,2-benzenediol:oxygen oxidoreductase(deaminating)(flavin-containing) | H2O + O2 + L-Adrenaline => H2O2 + 3,4-Dihydroxymandelaldehyde + Methanamine | cytosol | 1.4.3.4, 1.4.3.9 | - | -
2-Propyn-1-al:NAD+ oxidoreductase | H2O + NAD + 2-Propyn-1-al <=> 2 H+ + NADH + Propynoate | cytosol | 1.2.1.3, 1.1.1.70 | NC_011144_1_1133377_1131989 or NC_011144_1_1842043_1843404 or NC_011144_1_2233759_2232326 or NC_011144_1_2827533_2826115 or NC_011144_1_3263137_3261725 | -
D-Glucuronolactone:NAD+ oxidoreductase | 2 H2O + NAD + Glucurone => 3 H+ + NADH + D-Glucarate | cytosol | 1.2.1.3, 1.1.1.70 | NC_011144_1_1133377_1131989 or NC_011144_1_1842043_1843404 or NC_011144_1_2233759_2232326 or NC_011144_1_2827533_2826115 or NC_011144_1_3263137_3261725 | -
4-Trimethylammoniobutanal:NAD+ 1-oxidoreductase | H2O + NAD + 4-Trimethylammoniobutanal <=> 2 H+ + NADH + gamma-butyrobetaine | cytosol | 1.2.1.3, 1.1.1.70 | NC_011144_1_1133377_1131989 or NC_011144_1_1842043_1843404 or NC_011144_1_2233759_2232326 or NC_011144_1_2827533_2826115 or NC_011144_1_3263137_3261725 | -
(S)-Methylmalonate semialdehyde:NAD+ oxidoreductase | H2O + NAD + 3-Oxo-2-methylpropanoate <=> 2 H+ + NADH + Methylmalonate | cytosol | 1.2.1.3, 1.1.1.70 | NC_011144_1_1133377_1131989 or NC_011144_1_1842043_1843404 or NC_011144_1_2233759_2232326 or NC_011144_1_2827533_2826115 or NC_011144_1_3263137_3261725 | -
N-Acetylputrescine:oxygen oxidoreductase(deaminating)(flavin-containing) | H2O + O2 + N-Acetylputrescine => H2O2 + NH3 + N4-Acetylaminobutanal | cytosol | 1.4.3.4, 1.4.3.9 | - | -
N4-Acetylaminobutanal:NAD+ oxidoreductase | H2O + NAD + N4-Acetylaminobutanal <=> 2 H+ + NADH + 4-Acetamidobutanoate | cytosol | 1.2.1.3, 1.1.1.70 | NC_011144_1_1133377_1131989 or NC_011144_1_1842043_1843404 or NC_011144_1_2233759_2232326 or NC_011144_1_2827533_2826115 or NC_011144_1_3263137_3261725 | -
Imidazole acetaldehyde:NAD+ oxidoreductase | H2O + NAD + Imidazole acetaldehyde <=> 2 H+ + NADH + 4-Imidazoleacetate | cytosol | 1.2.1.3, 1.1.1.70 | NC_011144_1_1133377_1131989 or NC_011144_1_1842043_1843404 or NC_011144_1_2233759_2232326 or NC_011144_1_2827533_2826115 or NC_011144_1_3263137_3261725 | -
4-(2-Aminoethyl)-1,2-benzenediol:oxygen oxidoreductase(deaminating)(flavin-containing) | H2O + O2 + Dopamine => H2O2 + NH3 + Protocatechuatealdehyde | cytosol | 1.4.3.4, 1.4.3.9 | - | -
3,4-Dihydroxyphenylacetaldehyde:NAD+ oxidoreductase | H2O + NAD + Protocatechuatealdehyde <=> 2 H+ + NADH + Homoprotocatechuate | cytosol | 1.2.1.3, 1.1.1.70 | NC_011144_1_1133377_1131989 or NC_011144_1_1842034_1843413 or NC_011144_1_2233684_2232263 or NC_011144_1_2827533_2826115 or NC_011144_1_3263137_3261725 | -
3alpha,7alpha-Dihydroxy-5beta-cholestan-26-al:NAD+ oxidoreductase | H2O + NAD + 3alpha,7alpha-Dihydroxy-5beta-cholestan-26-al <=> 2 H+ + NADH + 3alpha,7alpha-Dihydroxy-5beta-cholestanate | cytosol | 1.2.1.3, 1.1.1.70 | NC_011144_1_1133377_1131989 or NC_011144_1_1842043_1843404 or NC_011144_1_2233759_2232326 or NC_011144_1_2827533_2826115 or NC_011144_1_3263137_3261725 | -
N-Methylhistamine:oxygen oxidoreductase (deaminating) (copper-containing) | H2O + O2 + 3-Methylhistamine => H2O2 + NH3 + Methylimidazoleacetaldehyde | cytosol | 1.4.3.4, 1.4.3.9 | - | -
3-Methoxytyramine:oxygen oxidoreductase (deaminating) (copper-containing) | H2O + O2 + 3-Methoxytyramine => H2O2 + NH3 + 3-Methoxy-4-hydroxyphenylacetaldehyde | cytosol | 1.4.3.4, 1.4.3.9 | - | -
L-Normetanephrine:oxygen oxidoreductase (deaminating) (copper-containing) | H2O + O2 + L-Normetanephrine => H2O2 + NH3 + 3-Methoxy-4-hydroxyphenylglycolaldehyde | cytosol | 1.4.3.4, 1.4.3.9 | - | -
3-Methoxy-4-hydroxyphenylglycolaldehyde:NAD+ oxidoreductase | H2O + NAD + 3-Methoxy-4-hydroxyphenylglycolaldehyde <=> 2 H+ + NADH + Vanillylmandelic acid | cytosol | 1.2.1.3, 1.1.1.70 | NC_011144_1_1133377_1131989 or NC_011144_1_1842034_1843413 or NC_011144_1_2233684_2232263 or NC_011144_1_2827533_2826115 or NC_011144_1_3263137_3261725 | -
L-Metanephrine:oxygen oxidoreductase (deaminating) (flavin-containing) | H2O + O2 + L-Metanephrine => H2O2 + Methanamine + 3-Methoxy-4-hydroxyphenylglycolaldehyde | cytosol | 1.4.3.4, 1.4.3.9 | - | -
3-Hydroxykynurenamine:oxygen oxidoreductase(deaminating)(flavin-containing) | O2 + 3-Hydroxykynurenamine => H2O2 + NH3 + Quinoline-4,8-diol | cytosol | 1.4.3.4, 1.4.3.9 | - | -
5-Hydroxykynurenamine:oxygen oxidoreductase(deaminating)(flavin-containing) | O2 + 5-Hydroxykynurenamine => H2O2 + NH3 + Quinoline-4,6-diol | cytosol | 1.4.3.4, 1.4.3.9 | - | -
Chloroacetaldehyde:NAD+ oxidoreductase | H2O + NAD + 2-Chloroethanal <=> 2 H+ + NADH + Chloroacetic acid | cytosol | 1.2.1.3, 1.1.1.70 | NC_011144_1_1133377_1131989 or NC_011144_1_1842043_1843404 or NC_011144_1_2233759_2232326 or NC_011144_1_2827533_2826115 or NC_011144_1_3263137_3261725 | -
Aldehyde:NAD+ oxidoreductase | H2O + NAD + Perillaldehyde <=> 2 H+ + NADH + Perillic acid | cytosol | 1.2.1.3, 1.1.1.70 | NC_011144_1_1133377_1131989 or NC_011144_1_1842043_1843404 or NC_011144_1_2233759_2232326 or NC_011144_1_2827533_2826115 or NC_011144_1_3263137_3261725 | -
1-octanal dehydrogenase (NAD+) | H2O + NAD + octanal <=> 2 H+ + NADH + octanoate | cytosol | 1.2.1.3, 1.1.1.70 | NC_011144_1_1133377_1131989 or NC_011144_1_1842043_1843404 or NC_011144_1_2233759_2232326 or NC_011144_1_2827533_2826115 or NC_011144_1_3263137_3261725 | -
fatty aldehyde dehydrogenase | H2O + NAD + 1-Octanal <=> 2 H+ + NADH + octanoate | cytosol | 1.2.1.3, 1.1.1.70 | NC_011144_1_1133377_1131989 or NC_011144_1_1842043_1843404 or NC_011144_1_2233759_2232326 or NC_011144_1_2827533_2826115 or NC_011144_1_3263137_3261725 | -
didemethylcitalopram:oxygen oxidoreductase(deaminating)(flavin-containing) | H2O + O2 + Didemethylcitalopram => H2O2 + NH3 + Citalopram aldehyde | cytosol | 1.4.3.4, 1.4.3.9 | - | -
Citalopram:oxygen oxidoreductase(deaminating)(flavin-containing) | H2O + O2 + Citalopram => H2O2 + Citalopram aldehyde + (CH3)2NH | cytosol | 1.4.3.4, 1.4.3.9 | - | -
Demethylcitalopram:oxygen oxidoreductase(deaminating)(flavin-containing) | H2O + O2 + Demethylcitalopram => H2O2 + Methanamine + Citalopram aldehyde | cytosol | 1.4.3.4, 1.4.3.9 | - | -
3-Butyn-1-al:NAD+ oxidoreductase | H2O + NAD + 3-Butyn-1-al <=> 2 H+ + NADH + 3-Butynoate | cytosol | 1.2.1.3, 1.1.1.70 | NC_011144_1_1133377_1131989 or NC_011144_1_1842043_1843404 or NC_011144_1_2233759_2232326 or NC_011144_1_2827533_2826115 or NC_011144_1_3263137_3261725 | -

Subsystem: putrescine degradation III